SRR9275541.asm1 (Gibbons-Lab/2021_microbiome_course_data): Alternate Carbon, Levulinate Metabolism
Organism: an organism or community that the file does not name
7 reactions and 2 genes.
The model file names no subsystems; reactions are grouped by the subsystem or pathway that their identifiers have in BiGG, VMH, KEGG or MetaCyc, so a group may be only a fragment of its pathway.

1. Levulinate CoA ligase (LEVUACOAL)
   4 Oxopentanoate + ATP + Coenzyme A -> 4 Oxopentanoyl CoA + AMP + Diphosphate  (cytosol)
   Genes: k141_116_72

2. 4 Oxopentanoyl CoA 4 dehydrogenase (NAD) (4OXPTCOADHx)
   4 Oxopentanoyl CoA + H+ + Nicotinamide adenine dinucleotide - reduced -> 4 Hydroxypentanoyl CoA + Nicotinamide adenine dinucleotide  (cytosol)
   Genes: k141_50_79

3. 4 Hydroxypentanoyl CoA kinase (4HPTNCOAK)
   4 Hydroxypentanoyl CoA + ATP -> 4 Phosphooxypentanoyl CoA + ADP + H+  (cytosol)

4. 4 (Phosphooxy pentanoyl CoA mutase (4POPCOAM)
   4 Phosphooxypentanoyl CoA -> 3 Pentenoyl CoA + Phosphate  (cytosol)

5. 4 (Phosphooxy pentanoyl CoA mutase (4POPCOAM2)
   3 Pentenoyl CoA <-> 2 Pentenoyl CoA  (cytosol)

6. 4 (Phosphooxy pentanoyl CoA mutase (4POPCOAM3)
   2 Pentenoyl CoA + H2O -> 3-Hydroxypentoyl-CoA  (cytosol)

7. 4 Oxopentanoyl CoA 4 dehydrogenase (NADP) (4OXPTCOADHy)
   4 Oxopentanoyl CoA + H+ + Nicotinamide adenine dinucleotide phosphate - reduced -> 4 Hydroxypentanoyl CoA + Nicotinamide adenine dinucleotide phosphate  (cytosol)
   Genes: k141_50_79